# Biosynthesis of nucleotide sugars - Candidatus Protofrankia datiscae
KEGG pathway fsy01250
Organism: Candidatus Protofrankia datiscae (Prokaryotes > Bacteria > Actinomycetota > Protofrankia)
The steps and any description are KEGG's general ones. This genome's genes are matched to them by orthology.
Class: Pathway map

UDP-Glc biosynthesis, Glc => UDP-Glc (module M00549, complete in this genome)
(1) alpha-D-Glucose => alpha-D-Glucose 6-phosphate. ATP + alpha-D-Glucose <=> ADP + alpha-D-Glucose 6-phosphate (R01786, EC 2.7.1.2). Catalysed by glucokinase: FsymDg_3153. Alternatively: Polyphosphate + alpha-D-Glucose <=> Polyphosphate + alpha-D-Glucose 6-phosphate (R02189, EC 2.7.1.63). Catalysed by polyphosphate glucokinase: FsymDg_3584.
(2) alpha-D-Glucose 6-phosphate => D-Glucose 1-phosphate. D-Glucose 1-phosphate <=> alpha-D-Glucose 6-phosphate (R00959, EC 5.4.2.2). Catalysed by phosphoglucomutase: FsymDg_1552.
(3) D-Glucose 1-phosphate => UDP-glucose. UTP + D-Glucose 1-phosphate <=> Diphosphate + UDP-glucose (R00289, EC 2.7.7.9). Catalysed by UTP--glucose-1-phosphate uridylyltransferase: FsymDg_4131.

dTDP-L-Rha biosynthesis, Glc-1P => dTDP-L-Rha (module M00793, complete in this genome)
(1) D-Glucose 1-phosphate => dTDP-glucose. dTTP + D-Glucose 1-phosphate <=> Diphosphate + dTDP-glucose (R02328, EC 2.7.7.24). Catalysed by glucose-1-phosphate thymidylyltransferase: FsymDg_1038.
(2) dTDP-glucose => dTDP-4-oxo-6-deoxy-D-glucose. dTDP-glucose <=> dTDP-4-oxo-6-deoxy-D-glucose + H2O (R06513, EC 4.2.1.46). Catalysed by dTDP-glucose 4,6-dehydratase: FsymDg_1729, FsymDg_3915.
(3) dTDP-4-oxo-6-deoxy-D-glucose <=> dTDP-4-dehydro-beta-L-rhamnose (R06514, EC 5.1.3.13). Catalysed by dTDP-4-dehydrorhamnose 3,5-epimerase: FsymDg_0984.
(4) dTDP-4-dehydro-beta-L-rhamnose => dTDP-L-rhamnose. dTDP-L-rhamnose + NADP+ <=> dTDP-4-dehydro-beta-L-rhamnose + NADPH + H+ (R02777, EC 1.1.1.133). Catalysed by dTDP-4-dehydrorhamnose reductase: FsymDg_1040.

UDP-GlcNAc biosynthesis, prokaryotes, Fru-6P => UDP-GlcNAc (module M00909, complete in this genome)
(1) D-Fructose 6-phosphate => D-Glucosamine 6-phosphate. L-Glutamine + D-Fructose 6-phosphate <=> L-Glutamate + D-Glucosamine 6-phosphate (R00768, EC 2.6.1.16). Catalysed by glutamine---fructose-6-phosphate transaminase (isomerizing): FsymDg_3926.
(2) D-Glucosamine 6-phosphate => alpha-D-Glucosamine 1-phosphate. alpha-D-Glucosamine 1-phosphate <=> D-Glucosamine 6-phosphate (R02060, EC 5.4.2.10). Catalysed by phosphoglucosamine mutase: FsymDg_3927.
(3) alpha-D-Glucosamine 1-phosphate => N-Acetyl-alpha-D-glucosamine 1-phosphate. Acetyl-CoA + alpha-D-Glucosamine 1-phosphate <=> CoA + N-Acetyl-alpha-D-glucosamine 1-phosphate (R05332, EC 2.3.1.157). Catalysed by bifunctional UDP-N-acetylglucosamine pyrophosphorylase / glucosamine-1-phosphate N-acetyltransferase: FsymDg_0741.
(4) N-Acetyl-alpha-D-glucosamine 1-phosphate => UDP-N-acetyl-alpha-D-glucosamine. UTP + N-Acetyl-alpha-D-glucosamine 1-phosphate <=> Diphosphate + UDP-N-acetyl-alpha-D-glucosamine (R00416, EC 2.7.7.23). Catalysed by bifunctional UDP-N-acetylglucosamine pyrophosphorylase / glucosamine-1-phosphate N-acetyltransferase: FsymDg_0741.

GDP-Man biosynthesis, Fru-6P => GDP-Man (module M01000, complete in this genome)
(1) D-Fructose 6-phosphate <=> D-Mannose 6-phosphate. D-Mannose 6-phosphate <=> D-Fructose 6-phosphate (R00772, EC 5.3.1.8). Catalysed by mannose-6-phosphate isomerase: FsymDg_1088.
(2) D-Mannose 6-phosphate <=> D-Mannose 1-phosphate (R01818, EC 5.4.2.8). Catalysed by phosphomannomutase: FsymDg_1009, FsymDg_1091; mannose-1-phosphate guanylyltransferase / phosphomannomutase: FsymDg_2174.
(3) D-Mannose 1-phosphate => GDP-mannose. GTP + D-Mannose 1-phosphate <=> Diphosphate + GDP-mannose (R00885, EC 2.7.7.13). Catalysed by mannose-1-phosphate guanylyltransferase: FsymDg_1074; mannose-1-phosphate guanylyltransferase / phosphomannomutase: FsymDg_2174.

Further reactions
* UDP-N-acetyl-alpha-D-glucosamine => UDP-N-acetyl-3-(1-carboxyvinyl)-D-glucosamine. Phosphoenolpyruvate + UDP-N-acetyl-alpha-D-glucosamine <=> UDP-N-acetyl-3-(1-carboxyvinyl)-D-glucosamine + Orthophosphate (R00660, EC 2.5.1.7). Catalysed by UDP-N-acetylglucosamine 1-carboxyvinyltransferase: FsymDg_3840.
* Sedoheptulose 7-phosphate <=> D-glycero-beta-D-manno-Heptose 7-phosphate (R05645, EC 5.3.1.28). Catalysed by D-sedoheptulose 7-phosphate isomerase: FsymDg_2476.
* UDP-N-acetyl-alpha-D-glucosamine => UDP-N-acetyl-2-amino-2-deoxy-D-glucuronate. UDP-N-acetyl-alpha-D-glucosamine + 2 NAD+ + H2O <=> UDP-N-acetyl-2-amino-2-deoxy-D-glucuronate + 2 NADH + 2 H+ (R00421, EC 1.1.1.136). Catalysed by UDP-N-acetyl-D-glucosamine dehydrogenase: FsymDg_1692.
* GDP-4-dehydro-6-deoxy-D-mannose => GDP-4-amino-4,6-dideoxy-alpha-D-mannose. GDP-4-amino-4,6-dideoxy-alpha-D-mannose + 2-Oxoglutarate <=> GDP-4-dehydro-6-deoxy-D-mannose + L-Glutamate (R10460, EC 2.6.1.102). Catalysed by perosamine synthetase: FsymDg_4187.
* Sedoheptulose 7-phosphate <=> D-glycero-alpha-D-manno-Heptose 7-phosphate (R09769, EC 5.3.1.28). Catalysed by D-sedoheptulose 7-phosphate isomerase: FsymDg_2476.
* UDP-glucose => UDP-glucuronate. UDP-glucose + H2O + 2 NAD+ <=> UDP-glucuronate + 2 NADH + 2 H+ (R00286, EC 1.1.1.22). Catalysed by UDPglucose 6-dehydrogenase: FsymDg_0655.
* UDP-N-acetyl-alpha-D-glucosamine <=> UDP-N-acetyl-D-mannosamine (R00420, EC 5.1.3.14). Catalysed by UDP-N-acetylglucosamine 2-epimerase (non-hydrolysing): FsymDg_1688.
* UDP-glucose <=> UDP-alpha-D-galactose (R00291, EC 5.1.3.2). Catalysed by UDP-glucose 4-epimerase: FsymDg_0967, FsymDg_1231, FsymDg_4059, FsymDg_4186.
* D-Glucose 1-phosphate => ADP-glucose. ATP + D-Glucose 1-phosphate <=> Diphosphate + ADP-glucose (R00948, EC 2.7.7.27). Catalysed by glucose-1-phosphate adenylyltransferase: FsymDg_0479.
* dTDP-6-deoxy-beta-L-talose <=> dTDP-L-rhamnose (R10279, EC 5.1.3.25). Catalysed by dTDP-L-rhamnose 4-epimerase: FsymDg_0301.
* alpha-D-Glucose 6-phosphate <=> D-Fructose 6-phosphate (R13199, EC 5.3.1.9). Catalysed by glucose-6-phosphate isomerase: FsymDg_4480.

Modules complete in this genome
* UDP-Glc biosynthesis, Glc => UDP-Glc (M00549)
* dTDP-L-Rha biosynthesis, Glc-1P => dTDP-L-Rha (M00793)
* UDP-GlcNAc biosynthesis, prokaryotes, Fru-6P => UDP-GlcNAc (M00909)
* GDP-Man biosynthesis, Fru-6P => GDP-Man (M01000)
